Carnitine shuttle (cytosolic) in Homo sapiens
Subsystem of model_modified (SysBioChalmers/EnzymeConstrained_humanModels), a genome-scale metabolic model of Homo sapiens. It holds 55 reactions and 3 genes.

reaction | equation | compartment | EC | gene rule | PMID
HMR_2591 | CoA + O-acetylcarnitine ⇌ acetyl-CoA + L-carnitine | cytosol | 2.3.1.21 | CPT1A or CPT1C or CPT1B | -
HMR_0159 | butyryl-CoA + L-carnitine ⇌ CoA + O-butanoylcarnitine | cytosol | 2.3.1.21 | CPT1A or CPT1C or CPT1B | -
HMR_2594 | CoA + O-propanoylcarnitine ⇌ L-carnitine + propanoyl-CoA | cytosol | 2.3.1.21 | CPT1A or CPT1C or CPT1B | -
HMR_2599 | CoA + malonyl-carnitin ⇌ L-carnitine + malonyl-CoA | cytosol | 2.3.1.21 | CPT1A or CPT1C or CPT1B | -
Carnitine O-Palmitoyltransferase | CoA + dodecanoylcarnitine ⇌ lauroyl-CoA + L-carnitine | cytosol | 2.3.1.21 | CPT1A or CPT1C or CPT1B | -
HMR_2605 | CoA + tridecanoylcarnitine ⇌ L-carnitine + tridecanoyl-CoA | cytosol | 2.3.1.21 | CPT1A or CPT1C or CPT1B | -
Carnitine O-Palmitoyltransferase | CoA + tetradecanoylcarnitine ⇌ L-carnitine + myristoyl-CoA | cytosol | 2.3.1.21 | CPT1A or CPT1C or CPT1B | -
Carnitine O-Palmitoyltransferase | (9E)-tetradecenoyl-CoA + L-carnitine ⇌ CoA + tetradecenoylcarnitine(5) | cytosol | 2.3.1.21 | CPT1A or CPT1C or CPT1B | -
HMR_2614 | (7Z)-tetradecenoyl-CoA + L-carnitine ⇌ CoA + tetradecenoylcarnitine(7) | cytosol | 2.3.1.21 | CPT1A or CPT1C or CPT1B | -
Carnitine O-Palmitoyltransferase | 5-tetradecenoyl-CoA + L-carnitine ⇌ CoA + tetradecenoylcarnitine(9) | cytosol | 2.3.1.21 | CPT1A or CPT1C or CPT1B | -
HMR_2623 | CoA + pentadecanoylcarnitine ⇌ L-carnitine + pentadecanoyl-CoA | cytosol | 2.3.1.21 | CPT1A or CPT1C or CPT1B | -
HMR_2626 | CoA + L-palmitoylcarnitine ⇌ L-carnitine + palmitoyl-CoA | cytosol | 2.3.1.21 | CPT1A or CPT1C or CPT1B | -
Carnitine O-Palmitoyltransferase | 7-hexadecenoyl-CoA + L-carnitine ⇌ CoA + hexadecenoylcarnitine(9) | cytosol | 2.3.1.21 | CPT1A or CPT1C or CPT1B | -
HMR_2636 | CoA + palmitoleoyl-carnitine ⇌ L-carnitine + palmitoleoyl-CoA | cytosol | 2.3.1.21 | CPT1A or CPT1C or CPT1B | -
HMR_2642 | CoA + heptadecanoylcarnitine ⇌ heptadecanoyl-CoA + L-carnitine | cytosol | 2.3.1.21 | CPT1A or CPT1C or CPT1B | -
Carnitine O-Palmitoyltransferase | (10Z)-heptadecenoyl-CoA + L-carnitine ⇌ CoA + heptadecenoylcarnitine(7) | cytosol | 2.3.1.21 | CPT1A or CPT1C or CPT1B | -
Carnitine O-Palmitoyltransferase | 9-heptadecenoyl-CoA + L-carnitine ⇌ CoA + heptadecenoylcarnitine(8) | cytosol | 2.3.1.21 | CPT1A or CPT1C or CPT1B | -
HMR_2654 | CoA + stearoylcarnitine ⇌ L-carnitine + stearoyl-CoA | cytosol | 2.3.1.21 | CPT1A or CPT1C or CPT1B | -
Carnitine O-Palmitoyltransferase | (13Z)-octadecenoyl-CoA + L-carnitine ⇌ CoA + octadecenoylcarnitine(5) | cytosol | 2.3.1.21 | CPT1A or CPT1C or CPT1B | -
HMR_2660 | CoA + octadecenoylcarnitine(7) ⇌ cis-vaccenoyl-CoA + L-carnitine | cytosol | 2.3.1.21 | CPT1A or CPT1C or CPT1B | -
HMR_2663 | CoA + L-oleoylcarnitine ⇌ L-carnitine + oleoyl-CoA | cytosol | 2.3.1.21 | CPT1A or CPT1C or CPT1B | -
Carnitine O-Palmitoyltransferase | (9E)-octadecenoyl-CoA + L-carnitine ⇌ (9E)-octadecenoylcarnitine + CoA | cytosol | 2.3.1.21 | CPT1A or CPT1C or CPT1B | -
Carnitine O-Palmitoyltransferase | (7Z)-octadecenoyl-CoA + L-carnitine ⇌ CoA + octadecenoylcarnitine(11) | cytosol | 2.3.1.21 | CPT1A or CPT1C or CPT1B | -
HMR_2672 | (6Z,9Z)-octadecadienoyl-CoA + L-carnitine ⇌ (6Z,9Z)-octadecadienoylcarnitine + CoA | cytosol | 2.3.1.21 | CPT1A or CPT1C or CPT1B | -
Carnitine O-Palmitoyltransferase | CoA + nonadecanoylcarnitine ⇌ L-carnitine + nonadecanoyl-CoA | cytosol | 2.3.1.21 | CPT1A or CPT1C or CPT1B | -
HMR_2678 | CoA + eicosanoylcarnitine ⇌ eicosanoyl-CoA + L-carnitine | cytosol | 2.3.1.21 | CPT1A or CPT1C or CPT1B | -
Carnitine O-Palmitoyltransferase | (13Z)-eicosenoyl-CoA + L-carnitine ⇌ CoA + eicosenoylcarnitine(7) | cytosol | 2.3.1.21 | CPT1A or CPT1C or CPT1B | -
Carnitine O-Palmitoyltransferase | (11Z)-eicosenoyl-CoA + L-carnitine ⇌ CoA + eicosenoylcarnitine(9) | cytosol | 2.3.1.21 | CPT1A or CPT1C or CPT1B | -
Carnitine O-Palmitoyltransferase | 9-eicosenoyl-CoA + L-carnitine ⇌ CoA + eicosenoylcarnitine(11) | cytosol | 2.3.1.21 | CPT1A or CPT1C or CPT1B | -
Carnitine O-Palmitoyltransferase | (8Z,11Z)-eicosadienoyl-CoA + L-carnitine ⇌ (8Z,11Z)-eicosadienoylcarnitine + CoA | cytosol | 2.3.1.21 | CPT1A or CPT1C or CPT1B | -
Carnitine O-Palmitoyltransferase | (5Z,8Z,11Z)-eicosatrienoyl-CoA + L-carnitine ⇌ (5Z,8Z,11Z)-eicosatrienoylcarnitine + CoA | cytosol | 2.3.1.21 | CPT1A or CPT1C or CPT1B | -
Carnitine O-Palmitoyltransferase | CoA + heneicosanoylcarnitine ⇌ heneicosanoyl-CoA + L-carnitine | cytosol | 2.3.1.21 | CPT1A or CPT1C or CPT1B | -
Carnitine O-Palmitoyltransferase | CoA + docosanoylcarnitine ⇌ docosanoyl-CoA + L-carnitine | cytosol | 2.3.1.21 | CPT1A or CPT1C or CPT1B | -
Carnitine O-Palmitoyltransferase | (13Z)-docosenoyl-CoA + L-carnitine ⇌ CoA + docosenoylcarnitine | cytosol | 2.3.1.21 | CPT1A or CPT1C or CPT1B | -
Carnitine O-Palmitoyltransferase | (11Z)-docosenoyl-CoA + L-carnitine ⇌ CoA + docosenoylcarnitine(11) | cytosol | 2.3.1.21 | CPT1A or CPT1C or CPT1B | -
Carnitine O-Palmitoyltransferase | CoA + octadecatrienoylcarnitine ⇌ L-carnitine + linolenoyl-CoA | cytosol | 2.3.1.21 | CPT1A or CPT1C or CPT1B | -
HMR_2714 | (6Z,9Z,12Z,15Z)-octadecatetraenoyl-CoA + L-carnitine ⇌ (6Z,9Z,12Z,15Z)-octadecatetraenoylcarnitine + CoA | cytosol | 2.3.1.21 | CPT1A or CPT1C or CPT1B | -
HMR_2717 | (8Z,11Z,14Z,17Z)-eicosatetraenoyl-CoA + L-carnitine ⇌ (8Z,11Z,14Z,17Z)-eicosatetraenoylcarnitine + CoA | cytosol | 2.3.1.21 | CPT1A or CPT1C or CPT1B | -
HMR_2720 | (5Z,8Z,11Z,14Z,17Z)-eicosapentaenoyl-CoA + L-carnitine ⇌ (5Z,8Z,11Z,14Z,17Z)-eicosapentaenoylcarnitine + CoA | cytosol | 2.3.1.21 | CPT1A or CPT1C or CPT1B | -
HMR_2726 | (7Z,10Z,13Z,16Z,19Z)-docosapentaenoyl-CoA + L-carnitine ⇌ (7Z,10Z,13Z,16Z,19Z)-docosapentaenoylcarnitine + CoA | cytosol | 2.3.1.21 | CPT1A or CPT1C or CPT1B | -
HMR_2730 | (4Z,7Z,10Z,13Z,16Z,19Z)-docosahexaenoyl-CoA + L-carnitine ⇌ CoA + docosahexaenoylcarnitine | cytosol | 2.3.1.21 | CPT1A or CPT1C or CPT1B | -
Carnitine O-Palmitoyltransferase | (11Z,14Z,17Z)-eicosatrienoyl-CoA + L-carnitine ⇌ (11Z,14Z,17Z)-eicosatrienoylcarnitine + CoA | cytosol | 2.3.1.21 | CPT1A or CPT1C or CPT1B | -
Carnitine O-Palmitoyltransferase | 13,16,19-docosatrienoyl-CoA + L-carnitine ⇌ 13,16,19-docosatrienoylcarnitine + CoA | cytosol | 2.3.1.21 | CPT1A or CPT1C or CPT1B | -
Carnitine O-Palmitoyltransferase | 10,13,16,19-docosatetraenoyl-CoA + L-carnitine ⇌ 10,13,16,19-docosatetraenoylcarnitine + CoA | cytosol | 2.3.1.21 | CPT1A or CPT1C or CPT1B | -
HMR_2742 | CoA + linoleic-carnitine ⇌ L-carnitine + linoleoyl-CoA | cytosol | 2.3.1.21 | CPT1A or CPT1C or CPT1B | -
HMR_2746 | CoA + gamma-linolenoylcarnitine ⇌ gamma-linolenoyl-CoA + L-carnitine | cytosol | 2.3.1.21 | CPT1A or CPT1C or CPT1B | -
HMR_2752 | CoA + eicosatrienoylcarnitine ⇌ dihomo-gamma-linolenoyl-CoA + L-carnitine | cytosol | 2.3.1.21 | CPT1A or CPT1C or CPT1B | -
HMR_2755 | arachidonyl-carnitine + CoA ⇌ arachidonyl-CoA + L-carnitine | cytosol | 2.3.1.21 | CPT1A or CPT1C or CPT1B | -
HMR_2759 | (7Z,10Z,13Z,16Z)-docosatetraenoyl-CoA + L-carnitine ⇌ CoA + ocosatetraenoylcarnitine | cytosol | 2.3.1.21 | CPT1A or CPT1C or CPT1B | -
HMR_2762 | (4Z,7Z,10Z,13Z,16Z)-docosapentaenoyl-CoA + L-carnitine ⇌ (4Z,7Z,10Z,13Z,16Z)-docosapentaenoylcarnitine + CoA | cytosol | 2.3.1.21 | CPT1A or CPT1C or CPT1B | -
Carnitine O-Palmitoyltransferase | (11Z,14Z)-eicosadienoyl-CoA + L-carnitine ⇌ CoA + eicosadienoylcarnitine | cytosol | 2.3.1.21 | CPT1A or CPT1C or CPT1B | -
Carnitine O-Palmitoyltransferase | (13Z,16Z)-docosadienoyl-CoA + L-carnitine ⇌ (13Z,16Z)-docosadienoylcarnitine + CoA | cytosol | 2.3.1.21 | CPT1A or CPT1C or CPT1B | -
Carnitine O-Palmitoyltransferase | 10,13,16-docosatrienoyl-CoA + L-carnitine ⇌ 10,13,16-docosatrienoylcarnitine + CoA | cytosol | 2.3.1.21 | CPT1A or CPT1C or CPT1B | -
HMR_2877 | 12,15,18,21-tetracosatetraenoyl-CoA + L-carnitine ⇌ 12,15,18,21-tetracosatetraenoylcarnitine + CoA | cytosol | 2.3.1.21 | CPT1A or CPT1C or CPT1B | -
HMR_3032 | CoA + L-octanoylcarnitine ⇌ L-carnitine + octanoyl-CoA | cytosol | 2.3.1.21 | CPT1A or CPT1C or CPT1B | -